# Viral life cycle - HIV-1 - Vibrio cholerae O1 M66-2
KEGG pathway vcm03250
Organism: Vibrio cholerae O1 M66-2 (Prokaryotes > Bacteria > other Gammaproteobacteria > Vibrio)
Projected from a reference pathway through KEGG orthologs, so not all of it need apply to this organism.
Class: Genetic Information Processing > Information processing in viruses

## Genes
ppiA (VCM66_2222): peptidyl-prolyl cis-trans isomerase A [K03767; EC 5.2.1.8]
